# Homologous recombination - Mycobacterium tuberculosis Erdman = ATCC 35801
KEGG pathway mtn03440
Organism: Mycobacterium tuberculosis Erdman = ATCC 35801 (Prokaryotes > Bacteria > Actinomycetota > Mycobacterium)
Projected from a reference pathway through KEGG orthologs, so not all of it need apply to this organism.
Class: Genetic Information Processing > Replication and repair

Genes:
- ssb (ERDMAN_0063): single-strand DNA-binding protein [K03111]
- ERDMAN_2726: hypothetical protein [K03111]
- recF (ERDMAN_0003): recombination protein F [K03629]
- recO (ERDMAN_2595): DNA repair protein [K03584]
- recR (ERDMAN_4069): recombination protein [K06187]
- recA (ERDMAN_2998): recombinase A [K03553]
- polA (ERDMAN_1790): DNA polymerase I [K02335; EC 2.7.7.7]
- ruvA (ERDMAN_2852): Holliday junction DNA helicase motor protein [K03550]
- ruvB (ERDMAN_2851): Holliday junction DNA helicase B [K03551; EC 5.6.2.4]
- ruvC (ERDMAN_2853): Holliday junction resolvase [K01159; EC 3.1.21.10]
- recG (ERDMAN_3258): ATP-dependent DNA helicase [K03655; EC 5.6.2.4]
- recB (ERDMAN_0694): exonuclease V beta chain [K03582; EC 3.1.11.5]
- recC (ERDMAN_0695): exonuclease V gamma chain [K03583; EC 3.1.11.5]
- recD (ERDMAN_0693): exonuclease V alpha chain [K03581; EC 3.1.11.5]
- dnaE (ERDMAN_1722): DNA polymerase III subunit alpha [K02337; EC 2.7.7.7]
- dnaN (ERDMAN_0002): DNA polymerase III subunit beta [K02338; EC 2.7.7.7]
- dnaZX (ERDMAN_4075): DNA polymerase III subunits gamma and tau [K02343; EC 2.7.7.7]
- ERDMAN_2654: hypothetical protein [K02340; EC 2.7.7.7]
- ERDMAN_3990: DNA polymerase III subunit delta' [K02341; EC 2.7.7.7]
- ERDMAN_2410: hypothetical protein [K02342; EC 2.7.7.7]
- dnaQ (ERDMAN_4065): DNA polymerase III subunit epsilon [K02342; EC 2.7.7.7]
- priA (ERDMAN_1560): primosome assembly protein [K04066; EC 5.6.2.4]
